One subsystem of Rectum.out.p_ctg.gfa.seq.fa.len.circular.fa.058 (ParkinsonLab/ChickenGIT_modeling), a genome-scale metabolic model of an organism or community that the file does not name: 9 reactions and 1 gene.

reaction | equation | compartment | EC | gene rule | PMID
(3R)-3-Hydroxyacyl-CoA:NADP+ oxidoreductase | NADP + (R)-3-Hydroxyacyl-CoA ⇌ H+ + NADPH + 3-Oxoacyl-CoA | cytosol | 1.1.1.36 | Rectum_out_p_ctg_gfa_seq_fa_len_circular_1053901_1053161 | -
3_Hydroxybutyryl_CoA_reductase | NAD + M_3_Hydroxybutyryl_CoA ⇌ 2 H+ + NADH + Acetoacetyl-CoA | cytosol | 1.1.1.36 | Rectum_out_p_ctg_gfa_seq_fa_len_circular_1053901_1053161 | -
(R)-3-Hydroxybutanoyl-CoA:NADP+ oxidoreductase | H+ + NADPH + Acetoacetyl-CoA → NADP + (R)-3-Hydroxybutanoyl-CoA | cytosol | 1.1.1.36 | Rectum_out_p_ctg_gfa_seq_fa_len_circular_1053901_1053161 | -
(S)-3-Hydroxybutanoyl-CoA:NADP+ oxidoreductase | 2 H+ + NADPH + Acetoacetyl-CoA → NADP + 3-Hydroxybutanoyl-CoA | cytosol | 1.1.1.36 | Rectum_out_p_ctg_gfa_seq_fa_len_circular_1053901_1053161 | -
(3R)-3-Hydroxyacyl-CoA:NADP+ oxidoreductase | H+ + NADPH + 3-Oxodecanoyl-CoA ⇌ NADP + (R)-Hydroxydecanoyl-CoA | cytosol | 1.1.1.36 | Rectum_out_p_ctg_gfa_seq_fa_len_circular_1053901_1053161 | -
(R)-Hydroxyacyl-CoA:NADP oxidoreductase | H+ + NADPH + 3-Oxododecanoyl-CoA ⇌ NADP + (R)-3-Hydroxydodecanoyl-CoA | cytosol | 1.1.1.36 | Rectum_out_p_ctg_gfa_seq_fa_len_circular_1053901_1053161 | -
(3R)-3-Hydroxyacyl-CoA:NADP+ oxidoreductase | H+ + NADPH + 3-Oxotetradecanoyl-CoA ⇌ NADP + (R)-3-hydroxytetradecanoyl-coa | cytosol | 1.1.1.36 | Rectum_out_p_ctg_gfa_seq_fa_len_circular_1053901_1053161 | -
(3R)-3-Hydroxyacyl-CoA:NADP+ oxidoreductase | H+ + NADPH + 3-Oxohexanoyl-CoA ⇌ NADP + (R)-Hydroxyhexanoyl-CoA | cytosol | 1.1.1.36 | Rectum_out_p_ctg_gfa_seq_fa_len_circular_1053901_1053161 | -
(3R)-3-Hydroxyacyl-CoA:NADP+ oxidoreductase | H+ + NADPH + 3-Oxooctanoyl-CoA ⇌ NADP + (R)-Hydroxyoctanoyl-CoA | cytosol | 1.1.1.36 | Rectum_out_p_ctg_gfa_seq_fa_len_circular_1053901_1053161 | -

Subsystem: (R)- and (S)-3-hydroxybutanoate biosynthesis (engineered)